One subsystem of TRUNC_100 (petemeng/metagenomics-best-practices), a genome-scale metabolic model of an organism or community that the file does not name: 7 reactions and 3 genes.

- 2-Oxoglutarate + L-Aspartate <=> Oxaloacetate + L-Glutamate in the cytosol. L-Aspartate:2-oxoglutarate aminotransferase (EC 2.6.1.1, 2.6.1.57, 2.6.1.27), encoded by TRUNC_100__k141_29874_33 or TRUNC_100__k141_49171_5 or TRUNC_100__k141_55353_4.
- 2-Oxoglutarate + L-Phenylalanine <=> L-Glutamate + Phenylpyruvate in the cytosol. L-Phenylalanine:2-oxoglutarate aminotransferase (EC 2.6.1.1, 2.6.1.57, 2.6.1.27), encoded by TRUNC_100__k141_29874_33 or TRUNC_100__k141_49171_5 or TRUNC_100__k141_55353_4.
- 2-Oxoglutarate + L-Tyrosine <=> L-Glutamate + p-hydroxyphenylpyruvate in the cytosol. L-Tyrosine:2-oxoglutarate aminotransferase (EC 2.6.1.1, 2.6.1.57, 2.6.1.27), encoded by TRUNC_100__k141_29874_33 or TRUNC_100__k141_49171_5 or TRUNC_100__k141_55353_4.
- 2-Oxoglutarate + L-Cysteine <=> L-Glutamate + Mercaptopyruvate in the cytosol. L-Cysteine:2-oxoglutarate aminotransferase (EC 2.6.1.1, 2.6.1.57, 2.6.1.27), encoded by TRUNC_100__k141_29874_33 or TRUNC_100__k141_49171_5 or TRUNC_100__k141_55353_4.
- 2-Oxoglutarate + L-Cysteate <=> L-Glutamate + 3-Sulfopyruvate in the cytosol. L-Cysteate:2-oxoglutarate aminotransferase (EC 2.6.1.1, 2.6.1.57, 2.6.1.27), encoded by TRUNC_100__k141_29874_33 or TRUNC_100__k141_49171_5 or TRUNC_100__k141_55353_4.
- 2-Oxoglutarate + 3-Sulfinoalanine <=> L-Glutamate + 3-Sulfinopyruvate in the cytosol. 3-Sulfino-L-alanine:2-oxoglutarate aminotransferase (EC 2.6.1.1, 2.6.1.57, 2.6.1.27), encoded by TRUNC_100__k141_29874_33 or TRUNC_100__k141_49171_5 or TRUNC_100__k141_55353_4.
- 2-Oxoglutarate + (2S,4R)-2-amino-4-hydroxypentanedioate <=> L-Glutamate + (2R)-2-hydroxy-4-oxopentanedioate in the cytosol. L-erythro-4-Hydroxyglutamate:2-oxoglutarate aminotransferase (EC 2.6.1.1, 2.6.1.57, 2.6.1.27), encoded by TRUNC_100__k141_29874_33 or TRUNC_100__k141_49171_5 or TRUNC_100__k141_55353_4.

Subsystem: sulfolactate degradation III